GCA_900200035.1 (dienerlab/2026_strain_course): L-glutamate degradation II
Organism: an organism or community that the file does not name
8 reactions and 8 genes.

1. L-Aspartate:2-oxoglutarate aminotransferase (rxn00260_c0), EC 2.6.1.1, 2.6.1.57, 2.6.1.27
   2-Oxoglutarate + L-Aspartate <=> L-Glutamate + Oxaloacetate  (cytosol)
   Genes: FZTC01000007_1_6 or FZTC01000009_1_54 or FZTC01000015_1_898 or FZTC01000017_1_27

2. L-Phenylalanine:2-oxoglutarate aminotransferase (rxn00493_c0), EC 2.6.1.1, 2.6.1.57, 2.6.1.27
   2-Oxoglutarate + L-Phenylalanine <=> L-Glutamate + Phenylpyruvate  (cytosol)
   Genes: FZTC01000007_1_6 or FZTC01000009_1_54 or FZTC01000015_1_898 or FZTC01000017_1_27

3. L-Tyrosine:2-oxoglutarate aminotransferase (rxn00527_c0), EC 2.6.1.1, 2.6.1.57, 2.6.1.27
   2-Oxoglutarate + L-Tyrosine <=> L-Glutamate + p-hydroxyphenylpyruvate  (cytosol)
   Genes: FZTC01000007_1_6 or FZTC01000009_1_54 or FZTC01000015_1_898 or FZTC01000017_1_27

4. L-Cysteine:2-oxoglutarate aminotransferase (rxn00647_c0), EC 2.6.1.1, 2.6.1.57, 2.6.1.27
   2-Oxoglutarate + L-Cysteine <=> L-Glutamate + Mercaptopyruvate  (cytosol)
   Genes: FZTC01000007_1_6 or FZTC01000009_1_54 or FZTC01000015_1_898 or FZTC01000017_1_27

5. L-Cysteate:2-oxoglutarate aminotransferase (rxn01757_c0), EC 2.6.1.1, 2.6.1.57, 2.6.1.27
   2-Oxoglutarate + L-Cysteate <=> L-Glutamate + 3-Sulfopyruvate  (cytosol)
   Genes: FZTC01000007_1_6 or FZTC01000009_1_54 or FZTC01000015_1_898 or FZTC01000017_1_27

6. 3-Sulfino-L-alanine:2-oxoglutarate aminotransferase (rxn01906_c0), EC 2.6.1.1, 2.6.1.57, 2.6.1.27
   2-Oxoglutarate + 3-Sulfinoalanine <=> L-Glutamate + 3-Sulfinopyruvate  (cytosol)
   Genes: FZTC01000007_1_6 or FZTC01000009_1_54 or FZTC01000015_1_898 or FZTC01000017_1_27

7. L-erythro-4-Hydroxyglutamate:2-oxoglutarate aminotransferase (rxn15507_c0), EC 2.6.1.1, 2.6.1.57, 2.6.1.27
   2-Oxoglutarate + (2S,4R)-2-amino-4-hydroxypentanedioate <=> L-Glutamate + (2R)-2-hydroxy-4-oxopentanedioate  (cytosol)
   Genes: FZTC01000007_1_6 or FZTC01000009_1_54 or FZTC01000015_1_898 or FZTC01000017_1_27

8. L-Aspartate ammonia-lyase (rxn00347_c0), EC 4.3.1.1
   L-Aspartate => NH3 + Fumarate  (cytosol)
   Genes: FZTC01000021_1_56 or FZTC01000009_1_132 or FZTC01000017_1_285 or FZTC01000019_1_600